Fatty acid metabolism - Apis laboriosa (Himalayan honeybee)
KEGG pathway alab01212
Organism: Apis laboriosa (Himalayan honeybee) (Eukaryotes > Animals > Insects > Hymenoptera)
The steps and any description are KEGG's general ones. This genome's genes are matched to them by orthology.
Class: Pathway map

[Fatty acid biosynthesis, elongation (module M00083, complete in this genome)]
Step 1: Acetyl-[acyl-carrier protein] + Malonyl-[acyl-carrier protein] => Acetoacetyl-[acp]. Acetyl-[acyl-carrier protein] + Malonyl-[acyl-carrier protein] <=> Acetoacetyl-[acp] + CO2 + Acyl-carrier protein (R04355, EC 2.3.1.179, 2.3.1.85). Catalysed by fatty acid synthase, animal type: FASN1 (122713456), 122719538; 3-oxoacyl-[acyl-carrier-protein] synthase II: 122712261.
Step 2: Acetoacetyl-[acp] => (3R)-3-Hydroxybutanoyl-[acyl-carrier protein]. (3R)-3-Hydroxybutanoyl-[acyl-carrier protein] + NADP+ <=> Acetoacetyl-[acp] + NADPH + H+ (R04533, EC 2.3.1.85). Catalysed by fatty acid synthase, animal type: FASN1, 122719538.
Step 3: (3R)-3-Hydroxybutanoyl-[acyl-carrier protein] => But-2-enoyl-[acyl-carrier protein]. (3R)-3-Hydroxybutanoyl-[acyl-carrier protein] <=> But-2-enoyl-[acyl-carrier protein] + H2O (R04428, EC 2.3.1.85). Catalysed by fatty acid synthase, animal type: FASN1, 122719538.
Step 4: But-2-enoyl-[acyl-carrier protein] => Butyryl-[acp]. Butyryl-[acp] + NADP+ <=> But-2-enoyl-[acyl-carrier protein] + NADPH + H+ (R04430, EC 2.3.1.85, 1.3.1.-). Catalysed by fatty acid synthase, animal type: FASN1, 122719538; mitochondrial enoyl-[acyl-carrier protein] reductase / trans-2-enoyl-CoA reductase: 122711152.
Step 5: Butyryl-[acp] + Malonyl-[acyl-carrier protein] => 3-Oxohexanoyl-[acp]. Butyryl-[acp] + Malonyl-[acyl-carrier protein] <=> 3-Oxohexanoyl-[acp] + CO2 + Acyl-carrier protein (R04952, EC 2.3.1.179, 2.3.1.85). Catalysed by fatty acid synthase, animal type: FASN1, 122719538; 3-oxoacyl-[acyl-carrier-protein] synthase II: 122712261.
Step 6: 3-Oxohexanoyl-[acp] => (3R)-3-Hydroxyhexanoyl-[acyl-carrier protein]. (3R)-3-Hydroxyhexanoyl-[acyl-carrier protein] + NADP+ <=> 3-Oxohexanoyl-[acp] + NADPH + H+ (R04953, EC 2.3.1.85). Catalysed by fatty acid synthase, animal type: FASN1, 122719538.
Step 7: (3R)-3-Hydroxyhexanoyl-[acyl-carrier protein] => trans-Hex-2-enoyl-[acp]. (3R)-3-Hydroxyhexanoyl-[acyl-carrier protein] <=> trans-Hex-2-enoyl-[acp] + H2O (R04954, EC 2.3.1.85). Catalysed by fatty acid synthase, animal type: FASN1, 122719538.
Step 8: trans-Hex-2-enoyl-[acp] => Hexanoyl-[acp]. Hexanoyl-[acp] + NADP+ <=> trans-Hex-2-enoyl-[acp] + NADPH + H+ (R04956, EC 2.3.1.85, 1.3.1.-). Catalysed by fatty acid synthase, animal type: FASN1, 122719538; mitochondrial enoyl-[acyl-carrier protein] reductase / trans-2-enoyl-CoA reductase: 122711152.
Step 9: Hexanoyl-[acp] + Malonyl-[acyl-carrier protein] => 3-Oxooctanoyl-[acp]. Hexanoyl-[acp] + Malonyl-[acyl-carrier protein] <=> 3-Oxooctanoyl-[acp] + CO2 + Acyl-carrier protein (R04957, EC 2.3.1.179, 2.3.1.85). Catalysed by fatty acid synthase, animal type: FASN1, 122719538; 3-oxoacyl-[acyl-carrier-protein] synthase II: 122712261.
Step 10: 3-Oxooctanoyl-[acp] => (3R)-3-Hydroxyoctanoyl-[acyl-carrier protein]. (3R)-3-Hydroxyoctanoyl-[acyl-carrier protein] + NADP+ <=> 3-Oxooctanoyl-[acp] + NADPH + H+ (R04536, EC 2.3.1.85). Catalysed by fatty acid synthase, animal type: FASN1, 122719538.
Step 11: (3R)-3-Hydroxyoctanoyl-[acyl-carrier protein] => trans-Oct-2-enoyl-[acp]. (3R)-3-Hydroxyoctanoyl-[acyl-carrier protein] <=> trans-Oct-2-enoyl-[acp] + H2O (R04537, EC 2.3.1.85). Catalysed by fatty acid synthase, animal type: FASN1, 122719538.
Step 12: trans-Oct-2-enoyl-[acp] => Octanoyl-[acp]. Octanoyl-[acp] + NADP+ <=> trans-Oct-2-enoyl-[acp] + NADPH + H+ (R04959, EC 2.3.1.85, 1.3.1.-). Catalysed by fatty acid synthase, animal type: FASN1, 122719538; mitochondrial enoyl-[acyl-carrier protein] reductase / trans-2-enoyl-CoA reductase: 122711152.
Step 13: Octanoyl-[acp] + Malonyl-[acyl-carrier protein] => 3-Oxodecanoyl-[acp]. Octanoyl-[acp] + Malonyl-[acyl-carrier protein] <=> 3-Oxodecanoyl-[acp] + CO2 + Acyl-carrier protein (R04960, EC 2.3.1.179, 2.3.1.85). Catalysed by fatty acid synthase, animal type: FASN1, 122719538; 3-oxoacyl-[acyl-carrier-protein] synthase II: 122712261.
Step 14: 3-Oxodecanoyl-[acp] => (3R)-3-Hydroxydecanoyl-[acyl-carrier protein]. (3R)-3-Hydroxydecanoyl-[acyl-carrier protein] + NADP+ <=> 3-Oxodecanoyl-[acp] + NADPH (R04534, EC 2.3.1.85). Catalysed by fatty acid synthase, animal type: FASN1, 122719538.
Step 15: (3R)-3-Hydroxydecanoyl-[acyl-carrier protein] => trans-Dec-2-enoyl-[acp]. (3R)-3-Hydroxydecanoyl-[acyl-carrier protein] <=> trans-Dec-2-enoyl-[acp] + H2O (R04535, EC 2.3.1.85). Catalysed by fatty acid synthase, animal type: FASN1, 122719538.
Step 16: trans-Dec-2-enoyl-[acp] => Decanoyl-[acp]. Decanoyl-[acp] + NADP+ <=> trans-Dec-2-enoyl-[acp] + NADPH + H+ (R04962, EC 2.3.1.85, 1.3.1.-). Catalysed by fatty acid synthase, animal type: FASN1, 122719538; mitochondrial enoyl-[acyl-carrier protein] reductase / trans-2-enoyl-CoA reductase: 122711152.
Step 17: Decanoyl-[acp] + Malonyl-[acyl-carrier protein] => 3-Oxododecanoyl-[acp]. Decanoyl-[acp] + Malonyl-[acyl-carrier protein] <=> 3-Oxododecanoyl-[acp] + CO2 + Acyl-carrier protein (R04963, EC 2.3.1.179, 2.3.1.85). Catalysed by fatty acid synthase, animal type: FASN1, 122719538; 3-oxoacyl-[acyl-carrier-protein] synthase II: 122712261.
Step 18: 3-Oxododecanoyl-[acp] => (3R)-3-Hydroxydodecanoyl-[acyl-carrier protein]. (3R)-3-Hydroxydodecanoyl-[acyl-carrier protein] + NADP+ <=> 3-Oxododecanoyl-[acp] + NADPH + H+ (R04964, EC 2.3.1.85). Catalysed by fatty acid synthase, animal type: FASN1, 122719538.
Step 19: (3R)-3-Hydroxydodecanoyl-[acyl-carrier protein] => trans-Dodec-2-enoyl-[acp]. (3R)-3-Hydroxydodecanoyl-[acyl-carrier protein] <=> trans-Dodec-2-enoyl-[acp] + H2O (R04965, EC 2.3.1.85). Catalysed by fatty acid synthase, animal type: FASN1, 122719538.
Step 20: trans-Dodec-2-enoyl-[acp] => Dodecanoyl-[acyl-carrier protein]. Dodecanoyl-[acyl-carrier protein] + NADP+ <=> trans-Dodec-2-enoyl-[acp] + NADPH + H+ (R04725, EC 2.3.1.85, 1.3.1.-). Catalysed by fatty acid synthase, animal type: FASN1, 122719538; mitochondrial enoyl-[acyl-carrier protein] reductase / trans-2-enoyl-CoA reductase: 122711152.
Step 21: Dodecanoyl-[acyl-carrier protein] + Malonyl-[acyl-carrier protein] => 3-Oxotetradecanoyl-[acp]. Dodecanoyl-[acyl-carrier protein] + Malonyl-[acyl-carrier protein] <=> 3-Oxotetradecanoyl-[acp] + CO2 + Acyl-carrier protein (R04726, EC 2.3.1.179, 2.3.1.85). Catalysed by fatty acid synthase, animal type: FASN1, 122719538; 3-oxoacyl-[acyl-carrier-protein] synthase II: 122712261.
Step 22: 3-Oxotetradecanoyl-[acp] => (3R)-3-Hydroxytetradecanoyl-[acyl-carrier protein]. (3R)-3-Hydroxytetradecanoyl-[acyl-carrier protein] + NADP+ <=> 3-Oxotetradecanoyl-[acp] + NADPH + H+ (R04566, EC 2.3.1.85). Catalysed by fatty acid synthase, animal type: FASN1, 122719538.
Step 23: (3R)-3-Hydroxytetradecanoyl-[acyl-carrier protein] => trans-Tetradec-2-enoyl-[acp]. (3R)-3-Hydroxytetradecanoyl-[acyl-carrier protein] <=> trans-Tetradec-2-enoyl-[acp] + H2O (R04568, EC 2.3.1.85). Catalysed by fatty acid synthase, animal type: FASN1, 122719538.
Step 24: trans-Tetradec-2-enoyl-[acp] => Tetradecanoyl-[acp]. Tetradecanoyl-[acp] + NADP+ <=> trans-Tetradec-2-enoyl-[acp] + NADPH + H+ (R04967, EC 2.3.1.85, 1.3.1.-). Catalysed by fatty acid synthase, animal type: FASN1, 122719538; mitochondrial enoyl-[acyl-carrier protein] reductase / trans-2-enoyl-CoA reductase: 122711152.
Step 25: Tetradecanoyl-[acp] + Malonyl-[acyl-carrier protein] => 3-Oxohexadecanoyl-[acp]. Tetradecanoyl-[acp] + Malonyl-[acyl-carrier protein] <=> 3-Oxohexadecanoyl-[acp] + CO2 + Acyl-carrier protein (R04968, EC 2.3.1.179, 2.3.1.85). Catalysed by fatty acid synthase, animal type: FASN1, 122719538; 3-oxoacyl-[acyl-carrier-protein] synthase II: 122712261.
Step 26: 3-Oxohexadecanoyl-[acp] => (3R)-3-Hydroxypalmitoyl-[acyl-carrier protein]. (3R)-3-Hydroxypalmitoyl-[acyl-carrier protein] + NADP+ <=> 3-Oxohexadecanoyl-[acp] + NADPH + H+ (R04543, EC 2.3.1.85). Catalysed by fatty acid synthase, animal type: FASN1, 122719538.
Step 27: (3R)-3-Hydroxypalmitoyl-[acyl-carrier protein] => trans-Hexadec-2-enoyl-[acp]. (3R)-3-Hydroxypalmitoyl-[acyl-carrier protein] <=> trans-Hexadec-2-enoyl-[acp] + H2O (R04544, EC 2.3.1.85). Catalysed by fatty acid synthase, animal type: FASN1, 122719538.
Step 28: trans-Hexadec-2-enoyl-[acp] => Hexadecanoyl-[acp]. Hexadecanoyl-[acp] + NADP+ <=> trans-Hexadec-2-enoyl-[acp] + NADPH + H+ (R04970, EC 2.3.1.85, 1.3.1.-). Catalysed by fatty acid synthase, animal type: FASN1, 122719538; mitochondrial enoyl-[acyl-carrier protein] reductase / trans-2-enoyl-CoA reductase: 122711152.

[beta-Oxidation (module M00087, complete in this genome)]
Step 1: Palmitoyl-CoA => trans-Hexadec-2-enoyl-CoA. Palmitoyl-CoA + FAD <=> trans-Hexadec-2-enoyl-CoA + FADH2 (R01279, EC 1.3.3.6, 1.3.8.7, 1.3.8.9). Catalysed by acyl-CoA oxidase: 122713706, 122718740; acyl-CoA dehydrogenase: Mcad (122716505); very long chain acyl-CoA dehydrogenase: Acadvl (122713268).
Step 2: trans-Hexadec-2-enoyl-CoA <=> (S)-3-Hydroxyhexadecanoyl-CoA. (S)-3-Hydroxyhexadecanoyl-CoA <=> trans-Hexadec-2-enoyl-CoA + H2O (R04738, EC 4.2.1.17). Catalysed by enoyl-CoA hydratase: Echs1 (122711565); enoyl-CoA hydratase / long-chain 3-hydroxyacyl-CoA dehydrogenase: Mtpalpha (122718199).
Step 3: (S)-3-Hydroxyhexadecanoyl-CoA <=> 3-Oxopalmitoyl-CoA. (S)-3-Hydroxyhexadecanoyl-CoA + NAD+ <=> 3-Oxopalmitoyl-CoA + NADH + H+ (R04737, EC 1.1.1.211). Catalysed by enoyl-CoA hydratase / long-chain 3-hydroxyacyl-CoA dehydrogenase: Mtpalpha.
Step 4: 3-Oxopalmitoyl-CoA <=> Tetradecanoyl-CoA + Acetyl-CoA. Tetradecanoyl-CoA + Acetyl-CoA <=> CoA + 3-Oxopalmitoyl-CoA (R03991, EC 2.3.1.16). Catalysed by acetyl-CoA acyltransferase 2: yip2 (122712010); acetyl-CoA acyltransferase: Mtpbeta (122710821).
Step 5: Tetradecanoyl-CoA => trans-Tetradec-2-enoyl-CoA. Tetradecanoyl-CoA + FAD <=> trans-Tetradec-2-enoyl-CoA + FADH2 (R03990, EC 1.3.3.6, 1.3.8.7, 1.3.8.9). Catalysed by acyl-CoA oxidase: 122713706, 122718740; acyl-CoA dehydrogenase: Mcad; very long chain acyl-CoA dehydrogenase: Acadvl.
Step 6: trans-Tetradec-2-enoyl-CoA <=> (S)-3-Hydroxytetradecanoyl-CoA. (S)-3-Hydroxytetradecanoyl-CoA <=> trans-Tetradec-2-enoyl-CoA + H2O (R04740, EC 4.2.1.17). Catalysed by enoyl-CoA hydratase: Echs1; enoyl-CoA hydratase / long-chain 3-hydroxyacyl-CoA dehydrogenase: Mtpalpha.
Step 7: (S)-3-Hydroxytetradecanoyl-CoA <=> 3-Oxotetradecanoyl-CoA. (S)-3-Hydroxytetradecanoyl-CoA + NAD+ <=> 3-Oxotetradecanoyl-CoA + NADH (R04739, EC 1.1.1.211). Catalysed by enoyl-CoA hydratase / long-chain 3-hydroxyacyl-CoA dehydrogenase: Mtpalpha.
Step 8: 3-Oxotetradecanoyl-CoA <=> Lauroyl-CoA + Acetyl-CoA. Lauroyl-CoA + Acetyl-CoA <=> CoA + 3-Oxotetradecanoyl-CoA (R03858, EC 2.3.1.16). Catalysed by acetyl-CoA acyltransferase 2: yip2; acetyl-CoA acyltransferase: Mtpbeta.
Step 9: Lauroyl-CoA => 2-trans-Dodecenoyl-CoA. Lauroyl-CoA + FAD <=> 2-trans-Dodecenoyl-CoA + FADH2 (R03857, EC 1.3.3.6, 1.3.8.7). Catalysed by acyl-CoA oxidase: 122713706, 122718740; acyl-CoA dehydrogenase: Mcad.
Step 10: 2-trans-Dodecenoyl-CoA <=> (S)-3-Hydroxydodecanoyl-CoA. (S)-3-Hydroxydodecanoyl-CoA <=> 2-trans-Dodecenoyl-CoA + H2O (R04170, EC 4.2.1.17). Catalysed by enoyl-CoA hydratase: Echs1; enoyl-CoA hydratase / long-chain 3-hydroxyacyl-CoA dehydrogenase: Mtpalpha.
Step 11: (S)-3-Hydroxydodecanoyl-CoA <=> 3-Oxododecanoyl-CoA. (S)-3-Hydroxydodecanoyl-CoA + NAD+ <=> 3-Oxododecanoyl-CoA + NADH + H+ (R04741, EC 1.1.1.211). Catalysed by enoyl-CoA hydratase / long-chain 3-hydroxyacyl-CoA dehydrogenase: Mtpalpha.
Step 12: 3-Oxododecanoyl-CoA <=> Decanoyl-CoA + Acetyl-CoA. Decanoyl-CoA + Acetyl-CoA <=> CoA + 3-Oxododecanoyl-CoA (R04742, EC 2.3.1.16). Catalysed by acetyl-CoA acyltransferase 2: yip2; acetyl-CoA acyltransferase: Mtpbeta.
Step 13: Decanoyl-CoA => trans-Dec-2-enoyl-CoA. Decanoyl-CoA + FAD <=> trans-Dec-2-enoyl-CoA + FADH2 (R04754, EC 1.3.3.6, 1.3.8.7). Catalysed by acyl-CoA oxidase: 122713706, 122718740; acyl-CoA dehydrogenase: Mcad.
Step 14: trans-Dec-2-enoyl-CoA <=> (S)-Hydroxydecanoyl-CoA. (S)-Hydroxydecanoyl-CoA <=> trans-Dec-2-enoyl-CoA + H2O (R04744, EC 4.2.1.17). Catalysed by enoyl-CoA hydratase: Echs1; enoyl-CoA hydratase / long-chain 3-hydroxyacyl-CoA dehydrogenase: Mtpalpha.
Step 15: (S)-Hydroxydecanoyl-CoA <=> 3-Oxodecanoyl-CoA. (S)-Hydroxydecanoyl-CoA + NAD+ <=> 3-Oxodecanoyl-CoA + NADH + H+ (R04743, EC 1.1.1.211). Catalysed by enoyl-CoA hydratase / long-chain 3-hydroxyacyl-CoA dehydrogenase: Mtpalpha.
Step 16: 3-Oxodecanoyl-CoA <=> Octanoyl-CoA + Acetyl-CoA. Octanoyl-CoA + Acetyl-CoA <=> CoA + 3-Oxodecanoyl-CoA (R03778, EC 2.3.1.16). Catalysed by acetyl-CoA acyltransferase 2: yip2; acetyl-CoA acyltransferase: Mtpbeta.
Step 17: Octanoyl-CoA => trans-Oct-2-enoyl-CoA. Octanoyl-CoA + FAD <=> trans-Oct-2-enoyl-CoA + FADH2 (R03777, EC 1.3.3.6, 1.3.8.7). Catalysed by acyl-CoA oxidase: 122713706, 122718740; acyl-CoA dehydrogenase: Mcad.
Step 18: trans-Oct-2-enoyl-CoA <=> (S)-3-Hydroxyoctanoyl-CoA. (S)-3-Hydroxyoctanoyl-CoA <=> trans-Oct-2-enoyl-CoA + H2O (R04746, EC 4.2.1.17). Catalysed by enoyl-CoA hydratase: Echs1; enoyl-CoA hydratase / long-chain 3-hydroxyacyl-CoA dehydrogenase: Mtpalpha.
Step 19: (S)-3-Hydroxyoctanoyl-CoA <=> 3-Oxooctanoyl-CoA. (S)-3-Hydroxyoctanoyl-CoA + NAD+ <=> 3-Oxooctanoyl-CoA + NADH + H+ (R04745, EC 1.1.1.211). Catalysed by enoyl-CoA hydratase / long-chain 3-hydroxyacyl-CoA dehydrogenase: Mtpalpha.
Step 20: 3-Oxooctanoyl-CoA <=> Hexanoyl-CoA + Acetyl-CoA. Hexanoyl-CoA + Acetyl-CoA <=> CoA + 3-Oxooctanoyl-CoA (R04747, EC 2.3.1.16). Catalysed by acetyl-CoA acyltransferase 2: yip2; acetyl-CoA acyltransferase: Mtpbeta.
Step 21: Hexanoyl-CoA => trans-Hex-2-enoyl-CoA. Hexanoyl-CoA + FAD <=> trans-Hex-2-enoyl-CoA + FADH2 (R04751, EC 1.3.3.6, 1.3.8.1, 1.3.8.5, 1.3.8.7). Catalysed by acyl-CoA oxidase: 122713706, 122718740; butyryl-CoA dehydrogenase: Arc42 (122718160); acyl-CoA dehydrogenase: Mcad; short-chain 2-methylacyl-CoA dehydrogenase: 122713002.
Step 22: trans-Hex-2-enoyl-CoA <=> (S)-Hydroxyhexanoyl-CoA. (S)-Hydroxyhexanoyl-CoA <=> trans-Hex-2-enoyl-CoA + H2O (R04749, EC 4.2.1.17). Catalysed by enoyl-CoA hydratase: Echs1; enoyl-CoA hydratase / long-chain 3-hydroxyacyl-CoA dehydrogenase: Mtpalpha.
Step 23: (S)-Hydroxyhexanoyl-CoA <=> 3-Oxohexanoyl-CoA. (S)-Hydroxyhexanoyl-CoA + NAD+ <=> 3-Oxohexanoyl-CoA + NADH + H+ (R04748, EC 1.1.1.211). Catalysed by enoyl-CoA hydratase / long-chain 3-hydroxyacyl-CoA dehydrogenase: Mtpalpha.
Step 24: 3-Oxohexanoyl-CoA <=> Butanoyl-CoA + Acetyl-CoA. Acetyl-CoA + Butanoyl-CoA <=> CoA + 3-Oxohexanoyl-CoA (R01177, EC 2.3.1.16, 2.3.1.9). Catalysed by acetyl-CoA C-acetyltransferase: Acat2 (122718489), Acat1 (122720767); acetyl-CoA acyltransferase 2: yip2; acetyl-CoA acyltransferase: Mtpbeta.
Step 25: Butanoyl-CoA <=> Crotonoyl-CoA. Butanoyl-CoA + FAD <=> FADH2 + Crotonoyl-CoA (R01175, EC 1.3.3.6, 1.3.8.1, 1.3.8.7). Catalysed by acyl-CoA oxidase: 122713706, 122718740; butyryl-CoA dehydrogenase: Arc42; acyl-CoA dehydrogenase: Mcad; short-chain 2-methylacyl-CoA dehydrogenase: 122713002.
Step 26: Crotonoyl-CoA <=> (S)-3-Hydroxybutanoyl-CoA. (S)-3-Hydroxybutanoyl-CoA <=> Crotonoyl-CoA + H2O (R03026, EC 4.2.1.17). Catalysed by enoyl-CoA hydratase: Echs1; enoyl-CoA hydratase / long-chain 3-hydroxyacyl-CoA dehydrogenase: Mtpalpha.
Step 27: (S)-3-Hydroxybutanoyl-CoA <=> Acetoacetyl-CoA. Reaction R01975. No gene is listed for this step.
Step 28: Acetoacetyl-CoA <=> Acetyl-CoA. 2 Acetyl-CoA <=> CoA + Acetoacetyl-CoA (R00238, EC 2.3.1.16, 2.3.1.9). Catalysed by acetyl-CoA C-acetyltransferase: Acat2, Acat1; acetyl-CoA acyltransferase 2: yip2; acetyl-CoA acyltransferase: Mtpbeta.

[Fatty acid elongation in mitochondria (module M00085, complete in this genome)]
Step 1: Acyl-CoA + Acetyl-CoA => 3-Oxoacyl-CoA. Acyl-CoA + Acetyl-CoA <=> CoA + 3-Oxoacyl-CoA (R00391, EC 2.3.1.16). Catalysed by acetyl-CoA acyltransferase 2: yip2; acetyl-CoA acyltransferase: Mtpbeta.
Step 2: 3-Oxoacyl-CoA => (3S)-3-Hydroxyacyl-CoA. (3S)-3-Hydroxyacyl-CoA + NAD+ <=> 3-Oxoacyl-CoA + NADH + H+ (R01778, EC 1.1.1.211). Catalysed by enoyl-CoA hydratase / long-chain 3-hydroxyacyl-CoA dehydrogenase: Mtpalpha.
Step 3: (3S)-3-Hydroxyacyl-CoA => trans-2,3-Dehydroacyl-CoA. (3S)-3-Hydroxyacyl-CoA <=> trans-2,3-Dehydroacyl-CoA + H2O (R02685, EC 4.2.1.17). Catalysed by enoyl-CoA hydratase: Echs1; enoyl-CoA hydratase / long-chain 3-hydroxyacyl-CoA dehydrogenase: Mtpalpha.
Step 4: trans-2,3-Dehydroacyl-CoA => Acyl-CoA. Acyl-CoA + NADP+ <=> trans-2,3-Dehydroacyl-CoA + NADPH + H+ (R07162, EC 1.3.1.38). Catalysed by mitochondrial enoyl-[acyl-carrier protein] reductase / trans-2-enoyl-CoA reductase: 122711152.
Step 5: From the substrate of step 1: Butanoyl-CoA + Acetyl-CoA <=> 3-Oxohexanoyl-CoA. Reaction R01177 (Acat2, Acat1, yip2, Mtpbeta), as in step 24 of module M00087.
Step 6: 3-Oxohexanoyl-CoA <=> (S)-Hydroxyhexanoyl-CoA. Reaction R04748 (Mtpalpha), as in step 23 of module M00087.
Step 7: (S)-Hydroxyhexanoyl-CoA <=> trans-Hex-2-enoyl-CoA. Reaction R04749 (Echs1, Mtpalpha), as in step 22 of module M00087.
Step 8: trans-Hex-2-enoyl-CoA => Hexanoyl-CoA. trans-Hex-2-enoyl-CoA + NADPH + H+ <=> Hexanoyl-CoA + NADP+ (R06985, EC 1.3.1.38). Catalysed by mitochondrial enoyl-[acyl-carrier protein] reductase / trans-2-enoyl-CoA reductase: 122711152.
Step 9: Hexanoyl-CoA + Acetyl-CoA <=> 3-Oxooctanoyl-CoA. Reaction R04747 (yip2, Mtpbeta), as in step 20 of module M00087.
Step 10: 3-Oxooctanoyl-CoA <=> (S)-3-Hydroxyoctanoyl-CoA. Reaction R04745 (Mtpalpha), as in step 19 of module M00087.
Step 11: (S)-3-Hydroxyoctanoyl-CoA <=> trans-Oct-2-enoyl-CoA. Reaction R04746 (Echs1, Mtpalpha), as in step 18 of module M00087.
Step 12: trans-Oct-2-enoyl-CoA => Octanoyl-CoA. Octanoyl-CoA + NADP+ <=> trans-Oct-2-enoyl-CoA + NADPH + H+ (R03776, EC 1.3.1.38). Catalysed by mitochondrial enoyl-[acyl-carrier protein] reductase / trans-2-enoyl-CoA reductase: 122711152.
Step 13: Octanoyl-CoA + Acetyl-CoA <=> 3-Oxodecanoyl-CoA. Reaction R03778 (yip2, Mtpbeta), as in step 16 of module M00087.
Step 14: 3-Oxodecanoyl-CoA <=> (S)-Hydroxydecanoyl-CoA. Reaction R04743 (Mtpalpha), as in step 15 of module M00087.
Step 15: (S)-Hydroxydecanoyl-CoA <=> trans-Dec-2-enoyl-CoA. Reaction R04744 (Echs1, Mtpalpha), as in step 14 of module M00087.
Step 16: trans-Dec-2-enoyl-CoA => Decanoyl-CoA. Decanoyl-CoA + NADP+ <=> trans-Dec-2-enoyl-CoA + NADPH + H+ (R04753, EC 1.3.1.38). Catalysed by mitochondrial enoyl-[acyl-carrier protein] reductase / trans-2-enoyl-CoA reductase: 122711152.
Step 17: Decanoyl-CoA + Acetyl-CoA <=> 3-Oxododecanoyl-CoA. Reaction R04742 (yip2, Mtpbeta), as in step 12 of module M00087.
Step 18: 3-Oxododecanoyl-CoA <=> (S)-3-Hydroxydodecanoyl-CoA. Reaction R04741 (Mtpalpha), as in step 11 of module M00087.
Step 19: (S)-3-Hydroxydodecanoyl-CoA <=> 2-trans-Dodecenoyl-CoA. Reaction R04170 (Echs1, Mtpalpha), as in step 10 of module M00087.
Step 20: 2-trans-Dodecenoyl-CoA => Lauroyl-CoA. Lauroyl-CoA + NADP+ <=> 2-trans-Dodecenoyl-CoA + NADPH + H+ (R03856, EC 1.3.1.38). Catalysed by mitochondrial enoyl-[acyl-carrier protein] reductase / trans-2-enoyl-CoA reductase: 122711152.
Step 21: Lauroyl-CoA + Acetyl-CoA <=> 3-Oxotetradecanoyl-CoA. Reaction R03858 (yip2, Mtpbeta), as in step 8 of module M00087.
Step 22: 3-Oxotetradecanoyl-CoA <=> (S)-3-Hydroxytetradecanoyl-CoA. Reaction R04739 (Mtpalpha), as in step 7 of module M00087.
Step 23: (S)-3-Hydroxytetradecanoyl-CoA <=> trans-Tetradec-2-enoyl-CoA. Reaction R04740 (Echs1, Mtpalpha), as in step 6 of module M00087.
Step 24: trans-Tetradec-2-enoyl-CoA => Tetradecanoyl-CoA. Tetradecanoyl-CoA + NADP+ <=> trans-Tetradec-2-enoyl-CoA + NADPH + H+ (R03989, EC 1.3.1.38). Catalysed by mitochondrial enoyl-[acyl-carrier protein] reductase / trans-2-enoyl-CoA reductase: 122711152.
Step 25: Tetradecanoyl-CoA + Acetyl-CoA <=> 3-Oxopalmitoyl-CoA. Reaction R03991 (yip2, Mtpbeta), as in step 4 of module M00087.
Step 26: 3-Oxopalmitoyl-CoA <=> (S)-3-Hydroxyhexadecanoyl-CoA. Reaction R04737 (Mtpalpha), as in step 3 of module M00087.
Step 27: (S)-3-Hydroxyhexadecanoyl-CoA <=> trans-Hexadec-2-enoyl-CoA. Reaction R04738 (Echs1, Mtpalpha), as in step 2 of module M00087.
Step 28: trans-Hexadec-2-enoyl-CoA => Palmitoyl-CoA. Palmitoyl-CoA + NADP+ <=> trans-Hexadec-2-enoyl-CoA + NADPH + H+ (R01278, EC 1.3.1.38). Catalysed by mitochondrial enoyl-[acyl-carrier protein] reductase / trans-2-enoyl-CoA reductase: 122711152.

[beta-Oxidation, peroxisome, VLCFA (module M00861, complete in this genome)]
Step 1: (6Z,9Z,12Z,15Z,18Z,21Z)-Tetracosahexaenoyl-CoA => (2E,6Z,9Z,12Z,15Z,18Z,21Z)-Tetracosaheptaenoyl-CoA. (6Z,9Z,12Z,15Z,18Z,21Z)-Tetracosahexaenoyl-CoA + Oxygen <=> (2E,6Z,9Z,12Z,15Z,18Z,21Z)-Tetracosaheptaenoyl-CoA + Hydrogen peroxide (R07934, EC 1.3.3.6). Catalysed by acyl-CoA oxidase: 122713706, 122718740.
Step 2: (2E,6Z,9Z,12Z,15Z,18Z,21Z)-Tetracosaheptaenoyl-CoA => (3R,6Z,9Z,12Z,15Z,18Z,21Z)-3-Hydroxytetracosahexaenoyl-CoA. (3R,6Z,9Z,12Z,15Z,18Z,21Z)-3-Hydroxytetracosahexaenoyl-CoA <=> (2E,6Z,9Z,12Z,15Z,18Z,21Z)-Tetracosaheptaenoyl-CoA + H2O (R07935, EC 4.2.1.119). Catalysed by (3R)-3-hydroxyacyl-CoA dehydrogenase / 3a,7a,12a-trihydroxy-5b-cholest-24-enoyl-CoA hydratase / enoyl-CoA hydratase 2: Mfe2 (122718722).
Step 3: (3R,6Z,9Z,12Z,15Z,18Z,21Z)-3-Hydroxytetracosahexaenoyl-CoA => (6Z,9Z,12Z,15Z,18Z,21Z)-3-Oxotetracosahexaenoyl-CoA. (3R,6Z,9Z,12Z,15Z,18Z,21Z)-3-Hydroxytetracosahexaenoyl-CoA + NAD+ <=> (6Z,9Z,12Z,15Z,18Z,21Z)-3-Oxotetracosahexaenoyl-CoA + NADH + H+ (R07936, EC 1.1.1.-). Catalysed by (3R)-3-hydroxyacyl-CoA dehydrogenase / 3a,7a,12a-trihydroxy-5b-cholest-24-enoyl-CoA hydratase / enoyl-CoA hydratase 2: Mfe2.
Step 4: (6Z,9Z,12Z,15Z,18Z,21Z)-3-Oxotetracosahexaenoyl-CoA => (4Z,7Z,10Z,13Z,16Z,19Z)-Docosahexaenoyl-CoA. (4Z,7Z,10Z,13Z,16Z,19Z)-Docosahexaenoyl-CoA + Acetyl-CoA <=> CoA + (6Z,9Z,12Z,15Z,18Z,21Z)-3-Oxotetracosahexaenoyl-CoA (R07937, EC 2.3.1.176). Catalysed by sterol carrier protein 2: ScpX (122721165).
Step 5: New starting compound: (6Z,9Z,12Z,15Z,18Z)-Tetracosapentaenoyl-CoA => (2E,6Z,9Z,12Z,15Z,18Z)-Tetracosahexaenoyl-CoA. (6Z,9Z,12Z,15Z,18Z)-Tetracosapentaenoyl-CoA + Oxygen <=> (2E,6Z,9Z,12Z,15Z,18Z)-Tetracosahexaenoyl-CoA + Hydrogen peroxide (R07950, EC 1.3.3.6). Catalysed by acyl-CoA oxidase: 122713706, 122718740.
Step 6: (2E,6Z,9Z,12Z,15Z,18Z)-Tetracosahexaenoyl-CoA => (3R,6Z,9Z,12Z,15Z,18Z)-3-Hydroxytetracosapentaenoyl-CoA. (3R,6Z,9Z,12Z,15Z,18Z)-3-Hydroxytetracosapentaenoyl-CoA <=> (2E,6Z,9Z,12Z,15Z,18Z)-Tetracosahexaenoyl-CoA + H2O (R07951, EC 4.2.1.119). Catalysed by (3R)-3-hydroxyacyl-CoA dehydrogenase / 3a,7a,12a-trihydroxy-5b-cholest-24-enoyl-CoA hydratase / enoyl-CoA hydratase 2: Mfe2.
Step 7: (3R,6Z,9Z,12Z,15Z,18Z)-3-Hydroxytetracosapentaenoyl-CoA => (6Z,9Z,12Z,15Z,18Z)-3-Oxotetracosapentaenoyl-CoA. (3R,6Z,9Z,12Z,15Z,18Z)-3-Hydroxytetracosapentaenoyl-CoA + NAD+ <=> (6Z,9Z,12Z,15Z,18Z)-3-Oxotetracosapentaenoyl-CoA + NADH + H+ (R07952, EC 1.1.1.-). Catalysed by (3R)-3-hydroxyacyl-CoA dehydrogenase / 3a,7a,12a-trihydroxy-5b-cholest-24-enoyl-CoA hydratase / enoyl-CoA hydratase 2: Mfe2.
Step 8: (6Z,9Z,12Z,15Z,18Z)-3-Oxotetracosapentaenoyl-CoA => (4Z,7Z,10Z,13Z,16Z)-Docosapentaenoyl-CoA. (4Z,7Z,10Z,13Z,16Z)-Docosapentaenoyl-CoA + Acetyl-CoA <=> CoA + (6Z,9Z,12Z,15Z,18Z)-3-Oxotetracosapentaenoyl-CoA (R07953, EC 2.3.1.176). Catalysed by sterol carrier protein 2: ScpX.

[Fatty acid biosynthesis, initiation (module M00082, complete in this genome)]
Step 1: Acetyl-CoA => Malonyl-CoA. ATP + Acetyl-CoA + HCO3- <=> ADP + Orthophosphate + Malonyl-CoA (R00742, EC 6.4.1.2). Catalysed by acetyl-CoA carboxylase / biotin carboxylase 1: ACC (122721078).
Step 2: Malonyl-CoA => Malonyl-[acyl-carrier protein]. Malonyl-CoA + Acyl-carrier protein <=> CoA + Malonyl-[acyl-carrier protein] (R01626, EC 2.3.1.39, 2.3.1.85). Catalysed by [acyl-carrier-protein] S-malonyltransferase: beg (122714836); fatty acid synthase, animal type: FASN1, 122719538.
Step 3: From the substrate of step 1: Acetyl-CoA => Acetyl-[acyl-carrier protein]. Acetyl-CoA + Acyl-carrier protein <=> CoA + Acetyl-[acyl-carrier protein] (R01624, EC 2.3.1.85). Catalysed by fatty acid synthase, animal type: FASN1, 122719538.
Step 4: Acetyl-[acyl-carrier protein] + Malonyl-[acyl-carrier protein] => Acetoacetyl-[acp]. Reaction R04355 (FASN1, 122719538, 122712261), as in step 1 of module M00083.

[Further reactions]
  Hexadecanoic acid => Palmitoyl-CoA. ATP + Hexadecanoic acid + CoA <=> AMP + Palmitoyl-CoA + Diphosphate (R01280, EC 6.2.1.3). Catalysed by long-chain-fatty-acid---CoA ligase: 122712126, Acsl (122716266); long-chain-fatty-acid---CoA ligase: bgm (122715777).
  Hexadecanoyl-[acp] => Hexadecanoic acid. Hexadecanoyl-[acp] + H2O <=> Acyl-carrier protein + Hexadecanoic acid (R01706, EC 2.3.1.85). Catalysed by fatty acid synthase, animal type: FASN1, 122719538.
  Hexadecanoyl-[acp] => 3-Oxostearoyl-[acp]. Hexadecanoyl-[acp] + Malonyl-[acyl-carrier protein] <=> 3-Oxostearoyl-[acp] + Acyl-carrier protein + CO2 (R07762, EC 2.3.1.179, 2.3.1.199). Catalysed by 3-oxoacyl-[acyl-carrier-protein] synthase II: 122712261; elongation of very long chain fatty acids protein 6: 122714444, 122714544.
  Palmitoyl-CoA => Hexadecanoic acid. Palmitoyl-CoA + H2O <=> CoA + Hexadecanoic acid (R01274, EC 3.1.2.22). Catalysed by palmitoyl-protein thioesterase: Ppt1 (122712491), Ppt2 (122716088).
  Palmitoyl-CoA => 3-Oxostearoyl-CoA. Malonyl-CoA + Palmitoyl-CoA <=> 3-Oxostearoyl-CoA + CoA + CO2 (R07758, EC 2.3.1.199). Catalysed by elongation of very long chain fatty acids protein 6: 122714444, 122714544.
  3-Oxostearoyl-CoA => 3-Hydroxyoctadecanoyl-CoA. 3-Oxostearoyl-CoA + NADPH + H+ <=> 3-Hydroxyoctadecanoyl-CoA + NADP+ (R07759, EC 1.1.1.330). Catalysed by 17beta-estradiol 17-dehydrogenase / very-long-chain 3-oxoacyl-CoA reductase: 122716924, 122718763.
  3-Hydroxyoctadecanoyl-CoA => (2E)-Octadecenoyl-CoA. 3-Hydroxyoctadecanoyl-CoA <=> (2E)-Octadecenoyl-CoA + H2O (R07760, EC 4.2.1.134). Catalysed by very-long-chain (3R)-3-hydroxyacyl-CoA dehydratase: Hacd1 (122711965), Hacd2 (122714580).
  (2E)-Octadecenoyl-CoA => Stearoyl-CoA. (2E)-Octadecenoyl-CoA + NADPH + H+ <=> Stearoyl-CoA + NADP+ (R07761, EC 1.3.1.93). Catalysed by very-long-chain enoyl-CoA reductase: Sc2 (122714998).
  Links Stearoyl-CoA and Oleoyl-CoA. Stearoyl-CoA + 2 Ferrocytochrome b5 + Oxygen + 2 H+ <=> Oleoyl-CoA + 2 Ferricytochrome b5 + 2 H2O (R02222, EC 1.14.19.1). Catalysed by stearoyl-CoA desaturase (Delta-9 desaturase): 122715763, 122717416, 122717432, 122717445, 122717447, 122717453, 122717454, 122720327.
  L-Palmitoylcarnitine => Palmitoyl-CoA. Palmitoyl-CoA + L-Carnitine <=> CoA + L-Palmitoylcarnitine (R01923, EC 2.3.1.21). Catalysed by carnitine O-palmitoyltransferase 1, liver isoform: whd (122719282); carnitine O-palmitoyltransferase 2: CPT2 (122720816).

[Other genes on the map]
  122718637: elongation of very long chain fatty acids protein 4-like [K10249; EC 2.3.1.199]
  122711647: elongation of very long chain fatty acids protein 7 [K10250; EC 2.3.1.199]
  122711667: elongation of very long chain fatty acids protein 7 [K10250; EC 2.3.1.199]
  sit (122711741): elongation of very long chain fatty acids protein 7 [K10250; EC 2.3.1.199]
  122711763: elongation of very long chain fatty acids protein AAEL008004-like [K10250; EC 2.3.1.199]
  122711767: elongation of very long chain fatty acids protein AAEL008004-like isoform X1 [K10250; EC 2.3.1.199]
  122714601: elongation of very long chain fatty acids protein 1-like [K10250; EC 2.3.1.199]
  122716427: estradiol 17-beta-dehydrogenase 8 [K13370; EC 1.1.1.62, 1.1.1.239]

[Modules complete in this genome]
  beta-Oxidation, acyl-CoA synthesis (M00086)
  Fatty acid elongation in endoplasmic reticulum (M00415)
  Fatty acid biosynthesis, initiation (M00082)
  Fatty acid biosynthesis, elongation (M00083)
  Fatty acid elongation in mitochondria (M00085)
  beta-Oxidation (M00087)
  beta-Oxidation, peroxisome, VLCFA (M00861)
